Fatty acid metabolism - Sphingobacteriaceae bacterium GW460-11-11-14-LB5
KEGG pathway sbx01212
Organism: Sphingobacteriaceae bacterium GW460-11-11-14-LB5 (Prokaryotes > Bacteria > Bacteroidota > unclassified Sphingobacteriaceae)
The steps and any description are KEGG's general ones. This genome's genes are matched to them by orthology.
Class: Pathway map

## Fatty acid biosynthesis, elongation (module M00083, complete in this genome)
(1) Acetyl-[acyl-carrier protein] + Malonyl-[acyl-carrier protein] => Acetoacetyl-[acp]. Acetyl-[acyl-carrier protein] + Malonyl-[acyl-carrier protein] <=> Acetoacetyl-[acp] + CO2 + Acyl-carrier protein (R04355, EC 2.3.1.179, 2.3.1.41). Catalysed by 3-oxoacyl-[acyl-carrier-protein] synthase I: CA265_16545; 3-oxoacyl-[acyl-carrier-protein] synthase II: CA265_09885, CA265_18755.
(2) Acetoacetyl-[acp] => (3R)-3-Hydroxybutanoyl-[acyl-carrier protein]. (3R)-3-Hydroxybutanoyl-[acyl-carrier protein] + NADP+ <=> Acetoacetyl-[acp] + NADPH + H+ (R04533, EC 1.1.1.100). Catalysed by 3-oxoacyl-[acyl-carrier protein] reductase: CA265_00310, CA265_14445, CA265_15450.
(3) (3R)-3-Hydroxybutanoyl-[acyl-carrier protein] => But-2-enoyl-[acyl-carrier protein]. (3R)-3-Hydroxybutanoyl-[acyl-carrier protein] <=> But-2-enoyl-[acyl-carrier protein] + H2O (R04428, EC 4.2.1.59). Catalysed by 3-hydroxyacyl-[acyl-carrier-protein] dehydratase: CA265_16540; UDP-3-O-[3-hydroxymyristoyl] N-acetylglucosamine deacetylase / 3-hydroxyacyl-[acyl-carrier-protein] dehydratase: CA265_21490.
(4) But-2-enoyl-[acyl-carrier protein] => Butyryl-[acp]. Butyryl-[acp] + NAD+ <=> But-2-enoyl-[acyl-carrier protein] + NADH + H+ (R04429, EC 1.3.1.9). Catalysed by enoyl-[acyl-carrier protein] reductase / trans-2-enoyl-CoA reductase (NAD+): CA265_24060; enoyl-[acyl-carrier protein] reductase II: CA265_19055.
(5) Butyryl-[acp] + Malonyl-[acyl-carrier protein] => 3-Oxohexanoyl-[acp]. Butyryl-[acp] + Malonyl-[acyl-carrier protein] <=> 3-Oxohexanoyl-[acp] + CO2 + Acyl-carrier protein (R04952, EC 2.3.1.179, 2.3.1.41). Catalysed by 3-oxoacyl-[acyl-carrier-protein] synthase I: CA265_16545; 3-oxoacyl-[acyl-carrier-protein] synthase II: CA265_09885, CA265_18755.
(6) 3-Oxohexanoyl-[acp] => (3R)-3-Hydroxyhexanoyl-[acyl-carrier protein]. (3R)-3-Hydroxyhexanoyl-[acyl-carrier protein] + NADP+ <=> 3-Oxohexanoyl-[acp] + NADPH + H+ (R04953, EC 1.1.1.100). Catalysed by 3-oxoacyl-[acyl-carrier protein] reductase: CA265_00310, CA265_14445, CA265_15450.
(7) (3R)-3-Hydroxyhexanoyl-[acyl-carrier protein] => trans-Hex-2-enoyl-[acp]. (3R)-3-Hydroxyhexanoyl-[acyl-carrier protein] <=> trans-Hex-2-enoyl-[acp] + H2O (R04954, EC 4.2.1.59). Catalysed by 3-hydroxyacyl-[acyl-carrier-protein] dehydratase: CA265_16540; UDP-3-O-[3-hydroxymyristoyl] N-acetylglucosamine deacetylase / 3-hydroxyacyl-[acyl-carrier-protein] dehydratase: CA265_21490.
(8) trans-Hex-2-enoyl-[acp] => Hexanoyl-[acp]. Hexanoyl-[acp] + NAD+ <=> trans-Hex-2-enoyl-[acp] + NADH + H+ (R04955, EC 1.3.1.9). Catalysed by enoyl-[acyl-carrier protein] reductase / trans-2-enoyl-CoA reductase (NAD+): CA265_24060; enoyl-[acyl-carrier protein] reductase II: CA265_19055.
(9) Hexanoyl-[acp] + Malonyl-[acyl-carrier protein] => 3-Oxooctanoyl-[acp]. Hexanoyl-[acp] + Malonyl-[acyl-carrier protein] <=> 3-Oxooctanoyl-[acp] + CO2 + Acyl-carrier protein (R04957, EC 2.3.1.179, 2.3.1.41). Catalysed by 3-oxoacyl-[acyl-carrier-protein] synthase I: CA265_16545; 3-oxoacyl-[acyl-carrier-protein] synthase II: CA265_09885, CA265_18755.
(10) 3-Oxooctanoyl-[acp] => (3R)-3-Hydroxyoctanoyl-[acyl-carrier protein]. (3R)-3-Hydroxyoctanoyl-[acyl-carrier protein] + NADP+ <=> 3-Oxooctanoyl-[acp] + NADPH + H+ (R04536, EC 1.1.1.100). Catalysed by 3-oxoacyl-[acyl-carrier protein] reductase: CA265_00310, CA265_14445, CA265_15450.
(11) (3R)-3-Hydroxyoctanoyl-[acyl-carrier protein] => trans-Oct-2-enoyl-[acp]. (3R)-3-Hydroxyoctanoyl-[acyl-carrier protein] <=> trans-Oct-2-enoyl-[acp] + H2O (R04537, EC 4.2.1.59). Catalysed by 3-hydroxyacyl-[acyl-carrier-protein] dehydratase: CA265_16540; UDP-3-O-[3-hydroxymyristoyl] N-acetylglucosamine deacetylase / 3-hydroxyacyl-[acyl-carrier-protein] dehydratase: CA265_21490.
(12) trans-Oct-2-enoyl-[acp] => Octanoyl-[acp]. Octanoyl-[acp] + NAD+ <=> trans-Oct-2-enoyl-[acp] + NADH + H+ (R04958, EC 1.3.1.9). Catalysed by enoyl-[acyl-carrier protein] reductase / trans-2-enoyl-CoA reductase (NAD+): CA265_24060; enoyl-[acyl-carrier protein] reductase II: CA265_19055.
(13) Octanoyl-[acp] + Malonyl-[acyl-carrier protein] => 3-Oxodecanoyl-[acp]. Octanoyl-[acp] + Malonyl-[acyl-carrier protein] <=> 3-Oxodecanoyl-[acp] + CO2 + Acyl-carrier protein (R04960, EC 2.3.1.179, 2.3.1.41). Catalysed by 3-oxoacyl-[acyl-carrier-protein] synthase I: CA265_16545; 3-oxoacyl-[acyl-carrier-protein] synthase II: CA265_09885, CA265_18755.
(14) 3-Oxodecanoyl-[acp] => (3R)-3-Hydroxydecanoyl-[acyl-carrier protein]. (3R)-3-Hydroxydecanoyl-[acyl-carrier protein] + NADP+ <=> 3-Oxodecanoyl-[acp] + NADPH (R04534, EC 1.1.1.100). Catalysed by 3-oxoacyl-[acyl-carrier protein] reductase: CA265_00310, CA265_14445, CA265_15450.
(15) (3R)-3-Hydroxydecanoyl-[acyl-carrier protein] => trans-Dec-2-enoyl-[acp]. (3R)-3-Hydroxydecanoyl-[acyl-carrier protein] <=> trans-Dec-2-enoyl-[acp] + H2O (R04535, EC 4.2.1.59). Catalysed by 3-hydroxyacyl-[acyl-carrier-protein] dehydratase: CA265_16540; UDP-3-O-[3-hydroxymyristoyl] N-acetylglucosamine deacetylase / 3-hydroxyacyl-[acyl-carrier-protein] dehydratase: CA265_21490.
(16) trans-Dec-2-enoyl-[acp] => Decanoyl-[acp]. Decanoyl-[acp] + NAD+ <=> trans-Dec-2-enoyl-[acp] + NADH + H+ (R04961, EC 1.3.1.9). Catalysed by enoyl-[acyl-carrier protein] reductase / trans-2-enoyl-CoA reductase (NAD+): CA265_24060; enoyl-[acyl-carrier protein] reductase II: CA265_19055.
(17) Decanoyl-[acp] + Malonyl-[acyl-carrier protein] => 3-Oxododecanoyl-[acp]. Decanoyl-[acp] + Malonyl-[acyl-carrier protein] <=> 3-Oxododecanoyl-[acp] + CO2 + Acyl-carrier protein (R04963, EC 2.3.1.179, 2.3.1.41). Catalysed by 3-oxoacyl-[acyl-carrier-protein] synthase I: CA265_16545; 3-oxoacyl-[acyl-carrier-protein] synthase II: CA265_09885, CA265_18755.
(18) 3-Oxododecanoyl-[acp] => (3R)-3-Hydroxydodecanoyl-[acyl-carrier protein]. (3R)-3-Hydroxydodecanoyl-[acyl-carrier protein] + NADP+ <=> 3-Oxododecanoyl-[acp] + NADPH + H+ (R04964, EC 1.1.1.100). Catalysed by 3-oxoacyl-[acyl-carrier protein] reductase: CA265_00310, CA265_14445, CA265_15450.
(19) (3R)-3-Hydroxydodecanoyl-[acyl-carrier protein] => trans-Dodec-2-enoyl-[acp]. (3R)-3-Hydroxydodecanoyl-[acyl-carrier protein] <=> trans-Dodec-2-enoyl-[acp] + H2O (R04965, EC 4.2.1.59). Catalysed by 3-hydroxyacyl-[acyl-carrier-protein] dehydratase: CA265_16540; UDP-3-O-[3-hydroxymyristoyl] N-acetylglucosamine deacetylase / 3-hydroxyacyl-[acyl-carrier-protein] dehydratase: CA265_21490.
(20) trans-Dodec-2-enoyl-[acp] => Dodecanoyl-[acyl-carrier protein]. Dodecanoyl-[acyl-carrier protein] + NAD+ <=> trans-Dodec-2-enoyl-[acp] + NADH + H+ (R04724, EC 1.3.1.9). Catalysed by enoyl-[acyl-carrier protein] reductase / trans-2-enoyl-CoA reductase (NAD+): CA265_24060; enoyl-[acyl-carrier protein] reductase II: CA265_19055.
(21) Dodecanoyl-[acyl-carrier protein] + Malonyl-[acyl-carrier protein] => 3-Oxotetradecanoyl-[acp]. Dodecanoyl-[acyl-carrier protein] + Malonyl-[acyl-carrier protein] <=> 3-Oxotetradecanoyl-[acp] + CO2 + Acyl-carrier protein (R04726, EC 2.3.1.179, 2.3.1.41). Catalysed by 3-oxoacyl-[acyl-carrier-protein] synthase I: CA265_16545; 3-oxoacyl-[acyl-carrier-protein] synthase II: CA265_09885, CA265_18755.
(22) 3-Oxotetradecanoyl-[acp] => (3R)-3-Hydroxytetradecanoyl-[acyl-carrier protein]. (3R)-3-Hydroxytetradecanoyl-[acyl-carrier protein] + NADP+ <=> 3-Oxotetradecanoyl-[acp] + NADPH + H+ (R04566, EC 1.1.1.100). Catalysed by 3-oxoacyl-[acyl-carrier protein] reductase: CA265_00310, CA265_14445, CA265_15450.
(23) (3R)-3-Hydroxytetradecanoyl-[acyl-carrier protein] => trans-Tetradec-2-enoyl-[acp]. (3R)-3-Hydroxytetradecanoyl-[acyl-carrier protein] <=> trans-Tetradec-2-enoyl-[acp] + H2O (R04568, EC 4.2.1.59). Catalysed by 3-hydroxyacyl-[acyl-carrier-protein] dehydratase: CA265_16540; UDP-3-O-[3-hydroxymyristoyl] N-acetylglucosamine deacetylase / 3-hydroxyacyl-[acyl-carrier-protein] dehydratase: CA265_21490.
(24) trans-Tetradec-2-enoyl-[acp] => Tetradecanoyl-[acp]. Tetradecanoyl-[acp] + NAD+ <=> trans-Tetradec-2-enoyl-[acp] + NADH + H+ (R04966, EC 1.3.1.9). Catalysed by enoyl-[acyl-carrier protein] reductase / trans-2-enoyl-CoA reductase (NAD+): CA265_24060; enoyl-[acyl-carrier protein] reductase II: CA265_19055.
(25) Tetradecanoyl-[acp] + Malonyl-[acyl-carrier protein] => 3-Oxohexadecanoyl-[acp]. Tetradecanoyl-[acp] + Malonyl-[acyl-carrier protein] <=> 3-Oxohexadecanoyl-[acp] + CO2 + Acyl-carrier protein (R04968, EC 2.3.1.179, 2.3.1.41). Catalysed by 3-oxoacyl-[acyl-carrier-protein] synthase I: CA265_16545; 3-oxoacyl-[acyl-carrier-protein] synthase II: CA265_09885, CA265_18755.
(26) 3-Oxohexadecanoyl-[acp] => (3R)-3-Hydroxypalmitoyl-[acyl-carrier protein]. (3R)-3-Hydroxypalmitoyl-[acyl-carrier protein] + NADP+ <=> 3-Oxohexadecanoyl-[acp] + NADPH + H+ (R04543, EC 1.1.1.100). Catalysed by 3-oxoacyl-[acyl-carrier protein] reductase: CA265_00310, CA265_14445, CA265_15450.
(27) (3R)-3-Hydroxypalmitoyl-[acyl-carrier protein] => trans-Hexadec-2-enoyl-[acp]. (3R)-3-Hydroxypalmitoyl-[acyl-carrier protein] <=> trans-Hexadec-2-enoyl-[acp] + H2O (R04544, EC 4.2.1.59). Catalysed by 3-hydroxyacyl-[acyl-carrier-protein] dehydratase: CA265_16540; UDP-3-O-[3-hydroxymyristoyl] N-acetylglucosamine deacetylase / 3-hydroxyacyl-[acyl-carrier-protein] dehydratase: CA265_21490.
(28) trans-Hexadec-2-enoyl-[acp] => Hexadecanoyl-[acp]. Hexadecanoyl-[acp] + NAD+ <=> trans-Hexadec-2-enoyl-[acp] + NADH + H+ (R04969, EC 1.3.1.9). Catalysed by enoyl-[acyl-carrier protein] reductase / trans-2-enoyl-CoA reductase (NAD+): CA265_24060; enoyl-[acyl-carrier protein] reductase II: CA265_19055.

## Fatty acid biosynthesis, initiation (module M00082, complete in this genome)
(1) Acetyl-CoA => Malonyl-CoA. ATP + Acetyl-CoA + HCO3- <=> ADP + Orthophosphate + Malonyl-CoA (R00742, EC 6.4.1.2). Catalysed by acetyl-CoA carboxylase, biotin carboxylase subunit: CA265_02215, CA265_18365; acetyl-CoA carboxylase carboxyl transferase subunit alpha: CA265_24715; acetyl-CoA carboxylase carboxyl transferase subunit beta: CA265_13145; acetyl-CoA carboxylase biotin carboxyl carrier protein: CA265_18360.
(2) Malonyl-CoA => Malonyl-[acyl-carrier protein]. Malonyl-CoA + Acyl-carrier protein <=> CoA + Malonyl-[acyl-carrier protein] (R01626, EC 2.3.1.39). Catalysed by [acyl-carrier-protein] S-malonyltransferase: CA265_21895.
(3) From the substrate of step 1: Acetyl-CoA => Acetyl-[acyl-carrier protein]. Reaction R01624. No gene is listed for this step.
(4) Acetyl-[acyl-carrier protein] + Malonyl-[acyl-carrier protein] => Acetoacetyl-[acp]. Reaction R04355 (CA265_16545, CA265_09885, CA265_18755), as in step 1 of module M00083.
  Alternative to steps 3-4: Acetyl-CoA + Malonyl-[acyl-carrier protein] => Acetoacetyl-[acp]. Acetyl-CoA + Malonyl-[acyl-carrier protein] <=> Acetoacetyl-[acp] + CoA + CO2 (R10707, EC 2.3.1.180). Catalysed by 3-oxoacyl-[acyl-carrier-protein] synthase III: CA265_18300, CA265_18355, CA265_21035.

## Further reactions
  (S)-3-Hydroxyhexadecanoyl-CoA <=> 3-Oxopalmitoyl-CoA. (S)-3-Hydroxyhexadecanoyl-CoA + NAD+ <=> 3-Oxopalmitoyl-CoA + NADH + H+ (R04737, EC 1.1.1.35). Catalysed by 3-hydroxyacyl-CoA dehydrogenase: CA265_17590.
  3-Oxopalmitoyl-CoA <=> Tetradecanoyl-CoA + Acetyl-CoA. Tetradecanoyl-CoA + Acetyl-CoA <=> CoA + 3-Oxopalmitoyl-CoA (R03991, EC 2.3.1.16). Catalysed by acetyl-CoA acyltransferase: CA265_17585.
  (S)-3-Hydroxytetradecanoyl-CoA <=> 3-Oxotetradecanoyl-CoA. (S)-3-Hydroxytetradecanoyl-CoA + NAD+ <=> 3-Oxotetradecanoyl-CoA + NADH (R04739, EC 1.1.1.35). Catalysed by 3-hydroxyacyl-CoA dehydrogenase: CA265_17590.
  3-Oxotetradecanoyl-CoA <=> Lauroyl-CoA + Acetyl-CoA. Lauroyl-CoA + Acetyl-CoA <=> CoA + 3-Oxotetradecanoyl-CoA (R03858, EC 2.3.1.16). Catalysed by acetyl-CoA acyltransferase: CA265_17585.
  (S)-3-Hydroxydodecanoyl-CoA <=> 3-Oxododecanoyl-CoA. (S)-3-Hydroxydodecanoyl-CoA + NAD+ <=> 3-Oxododecanoyl-CoA + NADH + H+ (R04741, EC 1.1.1.35). Catalysed by 3-hydroxyacyl-CoA dehydrogenase: CA265_17590.
  3-Oxododecanoyl-CoA <=> Decanoyl-CoA + Acetyl-CoA. Decanoyl-CoA + Acetyl-CoA <=> CoA + 3-Oxododecanoyl-CoA (R04742, EC 2.3.1.16). Catalysed by acetyl-CoA acyltransferase: CA265_17585.
  (S)-Hydroxydecanoyl-CoA <=> 3-Oxodecanoyl-CoA. (S)-Hydroxydecanoyl-CoA + NAD+ <=> 3-Oxodecanoyl-CoA + NADH + H+ (R04743, EC 1.1.1.35). Catalysed by 3-hydroxyacyl-CoA dehydrogenase: CA265_17590.
  3-Oxodecanoyl-CoA <=> Octanoyl-CoA + Acetyl-CoA. Octanoyl-CoA + Acetyl-CoA <=> CoA + 3-Oxodecanoyl-CoA (R03778, EC 2.3.1.16). Catalysed by acetyl-CoA acyltransferase: CA265_17585.
  (S)-3-Hydroxyoctanoyl-CoA <=> 3-Oxooctanoyl-CoA. (S)-3-Hydroxyoctanoyl-CoA + NAD+ <=> 3-Oxooctanoyl-CoA + NADH + H+ (R04745, EC 1.1.1.35). Catalysed by 3-hydroxyacyl-CoA dehydrogenase: CA265_17590.
  3-Oxooctanoyl-CoA <=> Hexanoyl-CoA + Acetyl-CoA. Hexanoyl-CoA + Acetyl-CoA <=> CoA + 3-Oxooctanoyl-CoA (R04747, EC 2.3.1.16). Catalysed by acetyl-CoA acyltransferase: CA265_17585.
  (S)-Hydroxyhexanoyl-CoA <=> 3-Oxohexanoyl-CoA. (S)-Hydroxyhexanoyl-CoA + NAD+ <=> 3-Oxohexanoyl-CoA + NADH + H+ (R04748, EC 1.1.1.35). Catalysed by 3-hydroxyacyl-CoA dehydrogenase: CA265_17590.
  3-Oxohexanoyl-CoA <=> Butanoyl-CoA + Acetyl-CoA. Acetyl-CoA + Butanoyl-CoA <=> CoA + 3-Oxohexanoyl-CoA (R01177, EC 2.3.1.16, 2.3.1.9). Catalysed by acetyl-CoA C-acetyltransferase: CA265_06590; acetyl-CoA acyltransferase: CA265_17585.
  (S)-3-Hydroxybutanoyl-CoA <=> Acetoacetyl-CoA. (S)-3-Hydroxybutanoyl-CoA + NAD+ <=> Acetoacetyl-CoA + NADH + H+ (R01975, EC 1.1.1.35). Catalysed by 3-hydroxyacyl-CoA dehydrogenase: CA265_17590.
  Acetoacetyl-CoA <=> Acetyl-CoA. 2 Acetyl-CoA <=> CoA + Acetoacetyl-CoA (R00238, EC 2.3.1.16, 2.3.1.9). Catalysed by acetyl-CoA C-acetyltransferase: CA265_06590; acetyl-CoA acyltransferase: CA265_17585.
  Hexadecanoic acid => Palmitoyl-CoA. ATP + Hexadecanoic acid + CoA <=> AMP + Palmitoyl-CoA + Diphosphate (R01280, EC 6.2.1.3). Catalysed by long-chain-fatty-acid---CoA ligase: CA265_10840, CA265_17630.
  Hexadecanoyl-[acp] => 3-Oxostearoyl-[acp]. Hexadecanoyl-[acp] + Malonyl-[acyl-carrier protein] <=> 3-Oxostearoyl-[acp] + Acyl-carrier protein + CO2 (R07762, EC 2.3.1.179, 2.3.1.41). Catalysed by 3-oxoacyl-[acyl-carrier-protein] synthase I: CA265_16545; 3-oxoacyl-[acyl-carrier-protein] synthase II: CA265_09885, CA265_18755.
  3-Oxostearoyl-[acp] => (3R)-3-Hydroxyoctadecanoyl-[acyl-carrier protein]. 3-Oxostearoyl-[acp] + NADPH + H+ <=> (3R)-3-Hydroxyoctadecanoyl-[acyl-carrier protein] + NADP+ (R07763, EC 1.1.1.100). Catalysed by 3-oxoacyl-[acyl-carrier protein] reductase: CA265_00310, CA265_14445, CA265_15450.
  (3R)-3-Hydroxyoctadecanoyl-[acyl-carrier protein] => (2E)-Octadecenoyl-[acp]. (3R)-3-Hydroxyoctadecanoyl-[acyl-carrier protein] <=> (2E)-Octadecenoyl-[acp] + H2O (R07764, EC 2.3.1.-, 4.2.1.-). Catalysed by 3-hydroxyacyl-[acyl-carrier-protein] dehydratase: CA265_16540.
  (2E)-Octadecenoyl-[acp] => Octadecanoyl-[acyl-carrier protein]. (2E)-Octadecenoyl-[acp] + NADH + H+ <=> Octadecanoyl-[acyl-carrier protein] + NAD+ (R07765, EC 1.3.1.9). Catalysed by enoyl-[acyl-carrier protein] reductase II: CA265_19055.
  Links Octadecanoyl-[acyl-carrier protein] and Oleoyl-[acyl-carrier protein]. Octadecanoyl-[acyl-carrier protein] + 2 Reduced ferredoxin + Oxygen + 2 H+ <=> Oleoyl-[acyl-carrier protein] + 2 Oxidized ferredoxin + 2 H2O (R03370, EC 1.14.19.2). Catalysed by acyl-[acyl-carrier protein] desaturase: CA265_14790.
  Links Stearoyl-CoA and Oleoyl-CoA. Stearoyl-CoA + 2 Ferrocytochrome b5 + Oxygen + 2 H+ <=> Oleoyl-CoA + 2 Ferricytochrome b5 + 2 H2O (R02222, EC 1.14.19.1). Catalysed by stearoyl-CoA desaturase (Delta-9 desaturase): CA265_00990.

## Modules complete in this genome
  beta-Oxidation, acyl-CoA synthesis (M00086)
  Fatty acid biosynthesis, initiation (M00082)
  Fatty acid biosynthesis, elongation (M00083)
